AGORA2 Salmonella enterica subsp enterica serovar Typhimurium str 4 74: genome-scale metabolic model of Salmonella enterica subsp enterica serovar Typhimurium str 4 74 (version 2.01)
AGORA2 reconstructs the metabolism of human-associated microbes: drafts from KBase/ModelSEED refined with the DEMETER pipeline (Heinken et al. 2023, PMID 36658342).

The model has 2391 reactions, 2159 metabolites and 1447 genes. Metabolites by compartment: cytosol 1737, extracellular space 211, periplasm 211.

Subsystems (reactions, genes):
- Transport, periplasmatic: 441, 0
- Exchange/demand reaction: 229, 112
- Glycerophospholipid metabolism: 204, 70
- Fatty acid synthesis: 132, 11
- Nucleotide interconversion: 86, 71
- Xenobiotics metabolism: 48, 42
- Arginine and proline metabolism: 46, 71
- Cell wall biosynthesis: 38, 39
- Glycolysis/gluconeogenesis: 37, 62
- Valine, leucine, and isoleucine metabolism: 36, 41
- Vitamin B12 metabolism: 36, 31
- Pyruvate metabolism: 35, 67
- Pentose and glucuronate interconversions: 33, 57
- Pentose phosphate pathway: 32, 50
- Fructose and mannose metabolism: 32, 62
- Reactions with no subsystem: 32, 22
- Lipopolysaccharide biosynthesis: 30, 31
- Methionine and cysteine metabolism: 29, 38
- Folate metabolism: 29, 31
- Ubiquinone and other terpenoid-quinone biosynthesis: 24, 18
- Starch and sucrose metabolism: 24, 26
- Flavonoid, isoflavonoid, and polyphenol metabolism: 24, 22
- Tyrosine metabolism: 23, 31
- Citric acid cycle: 23, 39
- Pyrimidine synthesis: 23, 22
- Lysine metabolism: 22, 24
- Glycine, serine, alanine, and threonine metabolism: 21, 38
- Fatty acid oxidation: 21, 18
- Aminosugar metabolism: 20, 34
- Phenylalanine metabolism: 20, 30
- Biotin metabolism: 19, 13
- NAD metabolism: 19, 29
- Histidine metabolism: 19, 25
- Terpenoid backbone biosynthesis: 19, 18
- Peptide metabolism: 18, 9
- Inositol phosphate metabolism: 17, 22
- Purine catabolism: 17, 24
- Miscellaneous: 17, 31
- Propanoate metabolism: 16, 38
- Pyrimidine catabolism: 16, 21
- Tryptophan metabolism: 16, 26
- Vitamin B6 metabolism: 15, 21
- Vitamin B2 metabolism: 15, 19
- Thiamine metabolism: 14, 21
- Galactose metabolism: 14, 22
- CoA synthesis: 13, 12
- Glyoxylate and dicarboxylate metabolism: 13, 33
- Glutathione metabolism: 13, 24
- Purine synthesis: 13, 13
- Glutamate metabolism: 12, 17
- Alanine and aspartate metabolism: 12, 18
- Butanoate metabolism: 11, 11
- Drug metabolism: 11, 2
- Sulfur metabolism: 11, 20
- Beta-alanine metabolism: 9, 16
- Ascorbate and aldarate metabolism: 9, 17
- Aminobenzoate degradation: 9, 14
- Heme synthesis: 9, 10
- Urea cycle: 8, 20
- Sphingolipid metabolism: 8, 6
- N-glycan degradation: 7, 8
- Others: 7, 10
- Methane metabolism: 6, 7
- Plant polysaccharide degradation: 6, 4
- Nucleotide sugar metabolism: 6, 14
- Unassigned: 6, 22
- O-glycan degradation: 5, 4
- Nucleotide salvage pathway: 4, 6
- Phenylpropanoid biosynthesis: 4, 2
- Steroid metabolism: 4, 6
- Cholesterol metabolism: 4, 5
- Squalene and cholesterol synthesis: 4, 7
- Geraniol degradation: 4, 9
- Nitrogen metabolism: 4, 4
- Vitamin A metabolism: 4, 10
- Zeatin biosynthesis: 3, 3
- Fluorobenzoate degradation: 3, 1
- Nicotine degradation: 3, 4
- Tetrahydrobiopterin metabolism: 3, 2
- Primary amine metabolism: 3, 3
- Bile acid metabolism: 3, 2
- Fatty acid biosynthesis: 3, 2
- Taurine and hypotaurine metabolism: 3, 7
- Selenoamino acid metabolism: 3, 4
- ROS detoxification: 3, 11
- Chlorocyclohexane and chlorobenzene degradation: 2, 1
- Toluene degradation: 2, 3
- Atrazine degradation: 2, 2
- Benzoate degradation: 2, 3
- Oxidative phosphorylation: 2, 4
- Biosynthesis of siderophore group nonribosomal peptides: 2, 3
- tRNA Charging: 2, 3
- Xylene degradation: 2, 2
- Histone phosphorylation: 2, 5
- Limonene and pinene degradation: 2, 3
- Naphthalene degradation: 2, 2
- CoA catabolism: 2, 3
- Isoquinoline alkaloid biosynthesis: 2, 2
- Carbon fixation pathways in prokaryotes: 1, 4
- alpha-Linolenic acid metabolism: 1, 1
- Glycine, serine and threonine metabolism: 1, 1
- Phosphonate and phosphinate metabolism: 1, 1
- Heparan sulfate degradation: 1, 1
- Transport, extracellular: 1, 0
- C5-branched dibasic acid metabolism: 1, 2
- Inorganic ion metabolism: 1, 1
- Arachidonic acid metabolism: 1, 2
- Alkaloid synthesis: 1, 1
- D-Arginine and D-ornithine metabolism: 1, 2
- Oxalate metabolism: 1, 1
- Cyanoamino acid metabolism: 1, 2
- Aminophosphonate metabolism: 1, 2
- Lipoate metabolism: 1, 2
- Phosphatidylinositol phosphate metabolism: 1, 1
- Carbon fixation in photosynthetic organisms: 1, 1
- Bile acid synthesis: 1, 6